A KEGG organism pathway
Organism: Cereibacter sphaeroides 2.4.1 (Prokaryotes > Bacteria > Alphaproteobacteria > Cereibacter)
Derived from the reference map by orthology, which does not show that the pathway is active here.

[Reactions]
* L-Glutamate => L-Glutamyl 5-phosphate. ATP + L-Glutamate <=> ADP + L-Glutamyl 5-phosphate (R00239, EC 2.7.2.11). Catalysed by glutamate 5-kinase: proB1 (RSP_3823).
* L-Glutamyl 5-phosphate => L-Glutamate 5-semialdehyde. L-Glutamate 5-semialdehyde + Orthophosphate + NADP+ <=> L-Glutamyl 5-phosphate + NADPH + H+ (R03313, EC 1.2.1.41). Catalysed by glutamate-5-semialdehyde dehydrogenase: proA (RSP_3824).

[Compounds on the reference map, across all species]
CoA; L-Glutamate; Malonyl-CoA; L-Proline; Pantetheine; Pantetheine 4'-phosphate; L-Glutamate 5-semialdehyde; L-Glutamyl 5-phosphate; (S)-1-Pyrroline-5-carboxylate; Thienamycin; (5R)-Carbapen-2-em-3-carboxylate; Epithienamycin E; (2S,5S)-trans-Carboxymethylproline; (3S,5S)-Carbapenam-3-carboxylic acid; 8-Dehydroxythienamycin; Northienamycin; PS-5; OA-6129 B1; OA-6129 B2; N-Acetylthienamycin; Epithienamycin F; OA-6129 A; OA-6129 C; MM 4550; Deacetylepithienamycin F; C20818; C20819; 2,3-Dihydrothienamycin; C20821; C20822; C20823; (2R,3R,5R)-2-(S-Pantetheinyl)-carbapenam-3-carboxylate; (2R,3R,5S,6R)-6-(Methyl)-2-(S-pantetheinyl)-carbapenam-3-carboxylate; (2R,3R,5S,6R)-6-(Ethyl)-2-(S-pantetheinyl)-carbapenam-3-carboxylate; C23073

This pathway is Carbapenem biosynthesis - Cereibacter sphaeroides 2.4.1.
KEGG pathway rsp00332
Class: Metabolism > Biosynthesis of other secondary metabolites

Carbapenems are broad-spectrum beta-lactam antibiotics, which are often considered as the antibiotics of last resort. A naturally occurring carbapenem, thienamycin, was first discovered in Streptomyces cattleya. This diagram shows how a simple carbapenem, carbapenem-3-carboxylate, is synthesized from malonyl-CoA and pyrroline-5-carboxylate. For structurally complex carbapenems, such as thienamycin, olivanic acid, epi-thienamycin and carbapenems of the OA-6129 group, uncertainty remains about the mechanism and timing for the inversion of the C-5 carbapenam bridgehead, the desaturation of the C-2/C-3 bond and the attachment of the C-2 and C-6 side chains.

[Related pathways]
* Arginine and proline metabolism
